One subsystem of Model Exported from COBRA Toolbox (hongzhonglu/yeast_GEM_multi_omics_analysis), a genome-scale metabolic model of Saccharomyces cerevisiae S288C: 19 reactions and 14 genes.

reaction | equation | compartment | EC | gene rule | PMID
2-deoxy-D-arabino-heptulosonate 7-phosphate synthetase | D-erythrose 4-phosphate + H2O + phosphoenolpyruvate → 7-phospho-2-dehydro-3-deoxy-D-arabino-heptonic acid + phosphate | cytoplasm | - | ARO3 or ARO4 | -
3-deoxy-D-arabino-heptulosonate 7-phosphate synthetase | D-erythrose 4-phosphate + H2O + phosphoenolpyruvate → 7-phospho-2-dehydro-3-deoxy-D-arabino-heptonic acid + phosphate | cytoplasm | - | ARO4 or ARO3 | -
3-dehydroquinate synthase | 7-phospho-2-dehydro-3-deoxy-D-arabino-heptonic acid → 3-dehydroquinate + phosphate | cytoplasm | - | ARO1 | -
3-dehydroquinate dehydratase | 3-dehydroquinate → 3-dehydroshikimate + H2O | cytoplasm | - | ARO1 | -
shikimate dehydrogenase | 3-dehydroshikimate + H+ + NADPH → NADP(+) + shikimate | cytoplasm | - | ARO1 | -
prephenate dehydrogenase (NADP) | NADP(+) + prephenate → 3-(4-hydroxyphenyl)pyruvate + CO2 + NADPH | cytoplasm | - | TYR1 | -
tyrosine transaminase | 3-(4-hydroxyphenyl)pyruvate + L-alanine ⇌ L-tyrosine + pyruvate | cytoplasm | - | ARO9 | -
shikimate kinase | ATP + shikimate → 3-phosphoshikimic acid + ADP + H+ | cytoplasm | - | ARO1 | -
3-phosphoshikimate 1-carboxyvinyltransferase | 3-phosphoshikimic acid + phosphoenolpyruvate → 5-O-(1-carboxyvinyl)-3-phosphoshikimic acid + phosphate | cytoplasm | - | ARO1 | -
chorismate synthase | 5-O-(1-carboxyvinyl)-3-phosphoshikimic acid → chorismate + phosphate | cytoplasm | - | ARO2 | -
anthranilate synthase | chorismate + L-glutamine → anthranilate + H+ + L-glutamate + pyruvate | cytoplasm | - | TRP2 and TRP3 | -
anthranilate phosphoribosyltransferase | anthranilate + PRPP → diphosphate + N-(5-phospho-beta-D-ribosyl)anthranilate | cytoplasm | - | TRP4 | -
phosphoribosylanthranilate isomerase | N-(5-phospho-beta-D-ribosyl)anthranilate → 1-(2-carboxyphenylamino)-1-deoxy-D-ribulose 5-phosphate | cytoplasm | - | TRP1 | -
indole-3-glycerol-phosphate synthase | 1-(2-carboxyphenylamino)-1-deoxy-D-ribulose 5-phosphate + H+ → 1-C-(indol-3-yl)glycerol 3-phosphate + CO2 + H2O | cytoplasm | - | TRP3 | -
tryptophan synthase (indoleglycerol phosphate) | 1-C-(indol-3-yl)glycerol 3-phosphate + L-serine → glyceraldehyde 3-phosphate + H2O + L-tryptophan | cytoplasm | - | TRP5 | -
tryptophan transaminase | 2-oxoglutarate + L-tryptophan → indole-3-pyruvate + L-glutamate | cytoplasm | - | ARO8 | -
phenylalanine transaminase | 2-oxoglutarate + L-phenylalanine ⇌ keto-phenylpyruvate + L-glutamate | cytoplasm | - | ARO8 | -
chorismate mutase | chorismate → prephenate | cytoplasm | - | ARO7 | -
prephenate dehydratase | H+ + prephenate → CO2 + H2O + keto-phenylpyruvate | cytoplasm | - | PHA2 | -

Subsystem: Phenylalanine, tyrosine and tryptophan biosynthesis